Cardiolipin Biosynthesis CL(15:0/a-15:0/a-17:0/i-22:0) (SMP0663001)

Organism: Rattus norvegicus
Category: Metabolite Pathway / Metabolic
Propagated by homology from SMP0222489

Description
Cardiolipin (CL) is an important component of the inner mitochondrial membrane where it constitutes about 20% of the total lipid composition. It is essential for the optimal function of numerous enzymes that are involved in mitochondrial energy metabolism (Wikipedia). Cardiolipin biosynthesis occurs mainly in the mitochondria, but there also exists an alternative synthesis route for CDP-diacylglycerol that takes place in the endoplasmic reticulum. This second route may supplement this pathway. All membrane-localized enzymes are coloured dark green in the image. First, dihydroxyacetone phosphate (or glycerone phosphate) from glycolysis is used by the cytosolic enzyme glycerol-3-phosphate dehydrogenase [NAD(+)] to synthesize sn-glycerol 3-phosphate. Second, the mitochondrial outer membrane enzyme glycerol-3-phosphate acyltransferase esterifies an acyl-group to the sn-1 position of sn-glycerol 3-phosphate to form 1-acyl-sn-glycerol 3-phosphate (lysophosphatidic acid or LPA). Third, the enzyme 1-acyl-sn-glycerol-3-phosphate acyltransferase converts LPA into phosphatidic acid (PA or 1,2-diacyl-sn-glycerol 3-phosphate) by esterifying an acyl-group to the sn-2 position of the glycerol backbone. PA is then transferred to the inner mitochondrial membrane to continue cardiolipin synthesis. Fourth, magnesium-dependent phosphatidate cytidylyltransferase catalyzes the conversion of PA into CDP-diacylglycerol. Fifth, CDP-diacylglycerol--glycerol-3-phosphate 3-phosphatidyltransferase synthesizes phosphatidylglycerophosphate (PGP). Sixth, phosphatidylglycerophosphatase and protein-tyrosine phosphatase dephosphorylates PGP to form phosphatidylglycerol (PG). Last, cardiolipin synthase catalyzes the synthesis of cardiolipin by transferring a phosphatidyl group from a second CDP-diacylglycerol to PG. It requires a divalent metal cation cofactor.

References
PMID 15057822, PMID 22673903, PMID 15489334, PMID 15632090